AGORA2 Bacteroides vulgatus CL09T03C04: Drug metabolism
Organism: Bacteroides vulgatus CL09T03C04
183 reactions and 4 genes.

reaction | equation | compartment | EC | gene rule | PMID
1-hydroxy S-ibuprofen beta-glucuronidase  extracellular, periplasmatic | 1-hydroxy S-ibuprofen-glucuronide + H2O → 1-hydroxy S-ibuprofen + D-glucuronate + H+ | periplasm | - | - | -
1-OH-midazolam-glucuronide beta-glucuronidase  extracellular, periplasmatic | 1-OH-midazolam-glucuronide + H2O → 1-OH-midazolam + D-glucuronate | periplasm | - | - | -
2-hydroxy-atorvastatin-acyl-glucuronide beta-glucuronidase  extracellular, periplasmatic | 2-hydroxy-atorvastatin-acyl-glucuronide + H2O → 2-hydroxy-atorvastatin-acid / ortho-hydroxy-atorvastatin acid + D-glucuronate + H+ | periplasm | - | - | -
2-hydroxy-atorvastatin-lactone-glucuronide beta-glucuronidase  extracellular, periplasmatic | 2-hydroxy-atorvastatin-lactone-glucuronide + H2O → 2-hydroxy-atorvastatin-lactone / ortho-hydroxy-atorvastatin lactone + D-glucuronate | periplasm | - | - | -
2-hydroxy-S-ibuprofen beta-glucuronidase  extracellular, periplasmatic | 2-hydroxy S-ibuprofen-glucuronide + H2O → 2-hydroxy-S-ibuprofen + D-glucuronate + H+ | periplasm | - | - | -
2-Hydroxy Carbamazepine Glucuronide beta-glucuronidase  extracellular, periplasmatic | 2-Hydroxy Carbamazepine Glucuronide + H2O → 2-Hydroxycarbamazepine + D-glucuronate | periplasm | - | - | -
2-Hydroxymetronidazole Glucuronide beta-glucuronidase  extracellular, periplasmatic | 2-Hydroxymetronidazole Glucuronide + H2O → 2-Hydroxymetronidazole + D-glucuronate | periplasm | - | - | -
3-hydroxy S-ibuprofen beta-glucuronidase  extracellular, periplasmatic | 3-hydroxy S-ibuprofen-glucuronide + H2O → 3-hydroxy S-ibuprofen + D-glucuronate + H+ | periplasm | - | - | -
3-Hydroxy Carbamazepine Glucuronide beta-glucuronidase  extracellular, periplasmatic | 3-Hydroxy Carbamazepine Glucuronide + H2O → 3-Hydroxycarbamazepine + D-glucuronate | periplasm | - | - | -
3-Hydroxydesloratadine Glucuronide beta-glucuronidase  extracellular, periplasmatic | 3-Hydroxydesloratadine Glucuronide + H2O → 3-Hydroxydesloratadine + D-glucuronate | periplasm | - | - | -
3-Hydroxy N-Desethylamiodarone Glucuronide (3-Hydroxy_MDEA_Glc) (M15) beta-glucuronidase  extracellular, periplasmatic | 3-Hydroxy N-Desethylamiodarone Glucuronide (3-Hydroxy_MDEA_Glc) (M15) + H2O → 3-Hydroxy N-Desethylamiodarone (3-Hydroxy_MDEA) (M8) + D-glucuronate | periplasm | - | - | -
3-Hydroxymorphinan O-Glucuronide beta-glucuronidase  extracellular, periplasmatic | 3-Hydroxymorphinan O-Glucuronide + H2O → 3-Hydroxymorphinan + D-glucuronate | periplasm | - | - | -
4-Dehydroxytempol 1-O-Glucuronide beta-glucuronidase  extracellular, periplasmatic | 4-Dehydroxytempol 1-O-Glucuronide + H2O → 4-Dehydroxytempol + D-glucuronate + H+ | periplasm | - | - | -
4-OH-midazolam-glucuronide beta-glucuronidase  extracellular, periplasmatic | 4-OH-midazolam-glucuronide + H2O → 4-OH-midazolam + D-glucuronate | periplasm | - | - | -
4-Hydroxydiclofenac Glucuronide beta-glucuronidase  extracellular, periplasmatic | 4-Hydroxydiclofenac Glucuronide + H2O → 4-Hydroxydiclofenac + D-glucuronate + H+ | periplasm | - | - | -
4-Hydroxybenzyl Ketoprofen Glucuronide beta-glucuronidase  extracellular, periplasmatic | 4-Hydroxybenzyl Ketoprofen Glucuronide + H2O → 4-Hydroxybenzyl Ketoprofen + D-glucuronate + H+ | periplasm | - | - | -
4-Hydroxy Levamisole Glucuronide beta-glucuronidase  extracellular, periplasmatic | 4-Hydroxy Levamisole Glucuronide + H2O → 4-Hydroxy Levamisole (M1) + D-glucuronate | periplasm | - | - | -
4-Hydroxymethamphetamine Glucuronide beta-glucuronidase  extracellular, periplasmatic | 4-Hydroxymethamphetamine Glucuronide + H2O → 4-Hydroxymethamphetamine + D-glucuronate + H+ | periplasm | - | - | -
4-Hydroxypropranolol Glucuronide beta-glucuronidase  extracellular, periplasmatic | 4-Hydroxypropranolol Glucuronide + H2O → 4-Hydroxypropanolol + D-glucuronate | periplasm | - | - | -
4-Hydroxy Triazolam Glucuronide beta-glucuronidase  extracellular, periplasmatic | 4-Hydroxy Triazolam Glucuronide + H2O → 4-Hydroxytriazolam + D-glucuronate | periplasm | - | - | -
4-Hydroxyvoriconazole Glucuronide beta-glucuronidase  extracellular, periplasmatic | 4-Hydroxyvoriconazole Glucuronide + H2O → 4-Hydroxyvoriconazole + D-glucuronate + H+ | periplasm | - | - | -
5-hydroxy-fluvastatin-glucuronide beta-glucuronidase  extracellular, periplasmatic | 5-hydroxy-fluvastatin-glucuronide + H2O → 5-hydroxy-fluvastatin + D-glucuronate | periplasm | - | - | -
5-Hydroxy-Sulfapyridine-O-Glucuronide beta-glucuronidase  extracellular, periplasmatic | 5-Hydroxy-Sulfapyridine-O-Glucuronide + H2O → 5-Hydroxy-Sulfapyridine + D-glucuronate + H+ | periplasm | - | - | -
6-beta-OH-gliclazide-glucuronide beta-glucuronidase  extracellular, periplasmatic | 6-beta-OH-gliclazide-glucuronide + H2O → 6-beta-OH-gliclazide + D-glucuronate | periplasm | - | - | -
6-hydroxy-fluvastatin-glucuronide beta-glucuronidase  extracellular, periplasmatic | 6-hydroxy-fluvastatin-glucuronide + H2O → 6-hydroxy-fluvastatin + D-glucuronate | periplasm | - | - | -
7-beta-OH-gliclazide beta-glucuronidase  extracellular, periplasmatic | 7-beta-OH-gliclazide-glucuronide + H2O → 7-beta-OH-gliclazide + D-glucuronate | periplasm | - | - | -
7-hydroxy-Efavirenz Glucuronide beta-glucuronidase  extracellular, periplasmatic | 7-hydroxy-Efavirenz Glucuronide + H2O → 7-hydroxy-Efavirenz + D-glucuronate + H+ | periplasm | - | - | -
8 14-Dihydroxyefavirenz Glucuronide beta-glucuronidase  extracellular, periplasmatic | 8,14-Dihydroxyefavirenz Glucuronide + H2O → 8,14-Dihydroxyefavirenz + D-glucuronate + H+ | periplasm | - | - | -
8-hydroxy-Efavirenz Glucuronide beta-glucuronidase  extracellular, periplasmatic | 8-hydroxy-Efavirenz Glucuronide + H2O → 8-hydroxy-Efavirenz + D-glucuronate + H+ | periplasm | - | - | -
Acetaminophen glucuronide beta-glucuronidase  extracellular, periplasmatic | Acetaminophen glucuronide + H2O → acetaminophen/ paracetamol + D-glucuronate | periplasm | - | - | -
Acetaminophen Glucuronide beta-glucuronidase  extracellular, periplasmatic | Acetaminophen Glucuronide + H2O → acetaminophen/ paracetamol + D-glucuronate | periplasm | - | - | -
Acetyl 4-Aminobenzoylglycine Glucuronide beta-glucuronidase  extracellular, periplasmatic | Acetyl 4-Aminobenzoylglycine Glucuronide + H2O → Acetyl 4-Aminobenzoylglycine + D-glucuronate | periplasm | - | - | -
Glycerone Phosphate Phosphohydrolase (Fostamatinib), periplasmatic | O2 [periplasm] + R788 (Fostamatinib) [periplasm] → CO2 [periplasm] + H+ [cytosol] + phosphate [cytosol] + R406 [periplasm] | several | - | - | -
4-Hydroxyalprazolam Glucuronide beta-glucuronidase  extracellular, periplasmatic | 4-Hydroxyalprazolam Glucuronide + H2O → 4-Hydroxyalprazolam + D-glucuronate | periplasm | - | - | -
Alpha-Hydroxyalprazolam Glucuronide beta-glucuronidase  extracellular, periplasmatic | Alpha-Hydroxyalprazolam Glucuronide + H2O → Alpha-Hydroxyalprazolam + D-glucuronate | periplasm | - | - | -
Desmethylalfentanil Glucuronide (AM14 Glucuronide) beta-glucuronidase  extracellular, periplasmatic | Desmethylalfentanil Glucuronide (AM14 Glucuronide) + H2O → Desmethylalfentanil (AM14) + D-glucuronate + H+ | periplasm | - | - | -
AM1c-glucuronide (cyclosporine) beta-glucuronidase  extracellular, periplasmatic | AM1c-glucuronide (cyclosporine) + H2O → AM1c (cyclosporine) + D-glucuronate | periplasm | - | - | -
N-(4-Hydroxyphenyl)Propanamide Glucuronide (AM5 Glucuronide) beta-glucuronidase  extracellular, periplasmatic | N-(4-Hydroxyphenyl)Propanamide Glucuronide (AM5 Glucuronide) + H2O → N-(4-Hydroxyphenyl)Propanamide (AM5) + D-glucuronate + H+ | periplasm | - | - | -
Desmethylnoralfentanil Glucuronide (AM6 Glucuronide) beta-glucuronidase  extracellular, periplasmatic | Desmethylnoralfentanil Glucuronide (AM6 Glucuronide) + H2O → Desmethylnoralfentanil (AM6) + D-glucuronate + H+ | periplasm | - | - | -
Carboxylamiodarone Glucuronide (M19) beta-glucuronidase  extracellular, periplasmatic | Carboxylamiodarone Glucuronide (M19) + H2O → Carboxylamiodarone (M12) + D-glucuronate + H+ | periplasm | - | - | -
Amiodarone Glucuronide (M16) beta-glucuronidase  extracellular, periplasmatic | Amiodarone Glucuronide (M16) + H2O → Amiodarone + D-glucuronate + H+ | periplasm | - | - | -
Amantadine M6 Glucuronide beta-glucuronidase  extracellular, periplasmatic | Amantadine M6 Glucuronide + H2O → Oxidation Product Of M3 M6 + D-glucuronate | periplasm | - | - | -
4-Aminobenzoylglycine Glucuronide beta-glucuronidase  extracellular, periplasmatic | 4-Aminobenzoylglycine Glucuronide + H2O → 4-Aminobenzoylglycine + D-glucuronate | periplasm | - | - | -
atorvastatin-acyl-glucuronide / G2 beta-glucuronidase  extracellular, periplasmatic | atorvastatin-acyl-glucuronide / G2 → atorvastatin-lactone + D-glucuronate | periplasm | - | - | -
atorvastatin-ether-glucuronide -G1 beta-glucuronidase  extracellular, periplasmatic | atorvastatin-ether-glucuronide -G1 + 2 H2O → atorvastatin-acid + 2 D-glucuronate | periplasm | - | - | -
atorvastatin-lactone-ether-glucuronide / G3 beta-glucuronidase  extracellular, periplasmatic | atorvastatin-lactone-ether-glucuronide / G3 + H2O → atorvastatin-lactone + D-glucuronate | periplasm | - | - | -
Bis-(P-Hydroxy-Phenyl)-Pyridyl-2-Methane Glucuronide beta-glucuronidase  extracellular, periplasmatic | Bis-(P-Hydroxy-Phenyl)-Pyridyl-2-Methane Glucuronide + H2O → (Bis-(P-Hydroxyphenyl)-Pyridyl-2-Methane + D-glucuronate + H+ | periplasm | - | - | -
BILR M10 beta-glucuronidase  extracellular, periplasmatic | BILR M10 + H2O → BILR 355 + D-glucuronate + H+ | periplasm | - | - | -
BILR M12 beta-glucuronidase  extracellular, periplasmatic | BILR M12 + H2O → BILR M7 + D-glucuronate + H+ | periplasm | - | - | -
BILR M15 beta-glucuronidase  extracellular, periplasmatic | BILR M15 + H2O → BILR M14 + D-glucuronate + H+ | periplasm | - | - | -
BILR M16 beta-glucuronidase  extracellular, periplasmatic | BILR M16 + H2O → BILR 355 + D-glucuronate + H+ | periplasm | - | - | -
Bosentan Glucuronide beta-glucuronidase  extracellular, periplasmatic | Bosentan Glucuronide + H2O → Bosentan + D-glucuronate + H+ | periplasm | - | - | -
Benzoic acid glucuronide beta-glucuronidase  extracellular, periplasmatic | Benzoic Acid Glucuronide + H2O → benzoate + D-glucuronate + H+ | periplasm | - | - | -
Chloramphenicol Microbiota nitroreduction | Chloramphenicol + H+ + NADPH ⇌ H2O + NADP+ + Nitrosochloramphenicol | cytosol | - | 997891.3.1067.peg or 997891.3.2031.peg | -
S-carboxy ibuprofen beta-glucuronidase  extracellular, periplasmatic | S-carboxy ibuprofen glucuronide + H2O → S-carboxy ibuprofen + D-glucuronate + H+ | periplasm | - | - | -
Carbamazepine Glucuronide beta-glucuronidase  extracellular, periplasmatic | Carbamazepine Glucuronide + H2O → Carbamazepine + D-glucuronate | periplasm | - | - | -
CD6168 Glucuronide beta-glucuronidase  extracellular, periplasmatic | CD6168 Glucuronide + H2O → CD6168 + D-glucuronate + 2 H+ | periplasm | - | - | -
Chloramphenicol 3-Glucuronide beta-glucuronidase  extracellular, periplasmatic | Chloramphenicol 3-Glucuronide + H2O → Chloramphenicol + D-glucuronate | periplasm | - | - | -
Carboxycelecoxib Glucuronide beta-glucuronidase  extracellular, periplasmatic | Carboxycelecoxib Glucuronide + H2O → Carboxycelecoxib + D-glucuronate + H+ | periplasm | - | - | -
Celecoxib Glucuronide beta-glucuronidase  extracellular, periplasmatic | Celecoxib Glucuronide + H2O → Celecoxib + D-glucuronate | periplasm | - | - | -
Clopidogrel Acyl-Beta-D-Glucuronide beta-glucuronidase  extracellular, periplasmatic | Clopidogrel Acyl-Beta-D-Glucuronide + H2O → Clopidogrel Carboxylic Acid + D-glucuronate | periplasm | - | - | -
cerivastatin-M1-glucuronide beta-glucuronidase  extracellular, periplasmatic | cerivastatin-M1-glucuronide + H2O → cerivastatin-M1 + D-glucuronate | periplasm | - | - | -
cerivastatin-M23-glucuronide beta-glucuronidase  extracellular, periplasmatic | cerivastatin-M23-glucuronide + H2O → cerivastatin-M23 + D-glucuronate | periplasm | - | - | -
Clonazepam Microbiota nitroreduction | Clonazepam + 3 H+ + 3 NADPH ⇌ 7-Aminoclonazepam + 2 H2O + 3 NADP+ | cytosol | - | 997891.3.1067.peg or 997891.3.2031.peg | -
Deaminated Amiodarone Glucuronide (M14) beta-glucuronidase  extracellular, periplasmatic | Deaminated Amiodarone Glucuronide (M14) + H2O → Deaminated Amiodarone (M5) + D-glucuronate | periplasm | - | - | -
Diclofenac Acyl Glucuronide beta-glucuronidase  extracellular, periplasmatic | Diclofenac Acyl Glucuronide + H2O → Diclofenac + D-glucuronate + H+ | periplasm | - | - | -
Di-N-Desethylamiodarone Glucuronide Conjugate (DDEA_Glc) beta-glucuronidase  extracellular, periplasmatic | Di-N-Desethylamiodarone Glucuronide Conjugate (DDEA_Glc) + H2O → Di-N-Desethylamiodarone (DDEA) + D-glucuronate | periplasm | - | - | -
Desmethylastemozole Glucuronide beta-glucuronidase  extracellular, periplasmatic | Desmethylastemozole Glucuronide + H2O → Desmethylastemizole + D-glucuronate | periplasm | - | - | -
Cytidine Deaminase (Gemcitabine) | Gemcitabine + H2O + H+ → 2,2-Difluorodeoxyuridine + Ammonium | cytosol | - | 997891.3.774.peg | -
Digoxin 16-Glucuronide beta-glucuronidase  extracellular, periplasmatic | Digoxin 16-Glucuronide + H2O → Digoxin + D-glucuronate + H+ | periplasm | - | - | -
Deleobuvir Glucuronide beta-glucuronidase  extracellular, periplasmatic | Deleobuvir Glucuronide + H2O → Deleobuvir + D-glucuronate + 2 H+ | periplasm | - | - | -
Donepezil Metabolite M11 beta-glucuronidase  extracellular, periplasmatic | Donepezil Metabolite M11 + H2O → 6-O-Desmethyldonepezil + D-glucuronate | periplasm | - | - | -
Donepezil Metabolite M12 beta-glucuronidase  extracellular, periplasmatic | Donepezil Metabolite M12 + H2O → 5-O-Desmethyl Donepezil + D-glucuronate | periplasm | - | - | -
Donepezil Metabolite M13 beta-glucuronidase  extracellular, periplasmatic | Donepezil Metabolite M13 + H2O → Donepezil Metabolite M9 + D-glucuronate | periplasm | - | - | -
Donepezil Metabolite M14 beta-glucuronidase  extracellular, periplasmatic | Donepezil Metabolite M14 + H2O → Donepezil Metabolite M9 + D-glucuronate | periplasm | - | - | -
Etravarine Dihydroxylated Glucuronide beta-glucuronidase  extracellular, periplasmatic | Etravarine Dihydroxylated Glucuronide + H2O → Etravarine Dihydroxylated (M4, M5, M6) + D-glucuronate + H+ | periplasm | - | - | -
Dihydroxyvoriconazole Glucuronide beta-glucuronidase  extracellular, periplasmatic | Dihydroxyvoriconazole Glucuronide + H2O → Dihydroxyvoriconazole + D-glucuronate + H+ | periplasm | - | - | -
Dextrorphan O-Glucuronide beta-glucuronidase  extracellular, periplasmatic | Dextrorphan O-Glucuronide + H2O → Dextrorphan + D-glucuronate + H+ | periplasm | - | - | -
Efavirenz Glucuronide beta-glucuronidase  extracellular, periplasmatic | Efavirenz Glucuronide + H2O → Efavirenz + D-glucuronate + H+ | periplasm | - | - | -
Eltrombopag Glucuronide (M2) beta-glucuronidase  extracellular, periplasmatic | Eltrombopag Glucuronide (M2) + H2O → Eltrombopag + D-glucuronate + H+ | periplasm | - | - | -
Eltrombopag M4 (Glucuronide Conjugate) beta-glucuronidase  extracellular, periplasmatic | Eltrombopag M4 (Glucuronide Conjugate) + H2O → D-glucuronate + H+ + Sb_Y (Intermediate Of M4) | periplasm | - | - | -
Estradiol-17-glucuronide beta-glucuronidase  extracellular, periplasmatic | 17beta-estradiol 3-glucosiduronic acid + H2O → Estradiol c + D-glucuronate + H+ | periplasm | - | - | -
Estriol-16-glucuronide beta-glucuronidase  extracellular, periplasmatic | 16-Glucuronide-estriol + H2O → Estriol c + D-glucuronate + H+ | periplasm | - | - | -
Estrone-3-glucuronide beta-glucuronidase  extracellular, periplasmatic | estrone 3-glucosiduronic acid + H2O → Estrone cytosol + D-glucuronate + H+ | periplasm | - | - | -
Ezetimibe Glucuronide beta-glucuronidase  extracellular, periplasmatic | Ezetimibe Glucuronide + H2O → Ezetimibe + D-glucuronate | periplasm | - | - | -
fluvstatin-glucuronide beta-glucuronidase  extracellular, periplasmatic | fluvstatin-glucuronide + H2O → fluvastatin + D-glucuronate | periplasm | - | - | -
des-isopropyl-dihydro-fluvastatin-tetranor-glucuronide beta-glucuronidase  extracellular, periplasmatic | des-isopropyl-dihydro-fluvastatin-tetranor-glucuronide + H2O → des-isopropyl-dihydro-fluvastatin-tetranor + D-glucuronate | periplasm | - | - | -
B-Galactosidase (Lactulose), Extracellular, periplasmatic | H2O + Lactulose → D-Fructose + D-Galactose | periplasm | - | - | -
Glycocholate hydrolysis by bile salt hydrolase (EC 3.5.1.24), periplasmatic | glycocholate + H2O → Cholate + Glycine + H+ | periplasm | - | - | -
Galantamine Glucuronide beta-glucuronidase  extracellular, periplasmatic | Galantamine Glucuronide + H2O → D-glucuronate + Galantamine | periplasm | - | - | -
Gemfibrozil 1-O-Beta-Glucuronide beta-glucuronidase  extracellular, periplasmatic | Gemfibrozil 1-O-Beta-Glucuronide + H2O → D-glucuronate + Gemfibrozil + H+ | periplasm | - | - | -
M3 Glucuronide beta-glucuronidase  extracellular, periplasmatic | M3 Glucuronide + H2O → D-glucuronate + Gemfibrozil M3 (Benzoic Acid Metabolite) + H+ | periplasm | - | - | -
M2 Glucuronide beta-glucuronidase  extracellular, periplasmatic | M2 Glucuronide + H2O → D-glucuronate + Gemfibrozil M2 (Benzyl Alcohol Metabolite) + H+ | periplasm | - | - | -
M1 Glucuronide beta-glucuronidase  extracellular, periplasmatic | M1 Glucuronide + H2O → D-glucuronate + Gemfibrozil M1 (4-Ring Hydroxylated Metabolite) + H+ | periplasm | - | - | -
glucuronide-thiomethyl-acetaminophen conjugate beta-glucuronidase  extracellular, periplasmatic | glucuronide-thiomethyl-acetaminophen conjugate + H2O → D-glucuronate + thiomethyl-conjugate-acetaminophen | periplasm | - | - | -
H+/K+ Gastric/Non-Gastric P-ATPase And ABC ATPase, periplasmatic | ATP [cytosol] + H2O [cytosol] + potassium [periplasm] → ADP [cytosol] + H+ [periplasm] + potassium [cytosol] + phosphate [cytosol] | several | 3.6.3.10, 3.6.3.12 | - | -
Hesperetin 3 7-Diglucuronide beta-glucuronidase  extracellular, periplasmatic | H2O + Hesperetin 3,7-Diglucuronide → D-glucuronate + Hesperetin 3-O-Glucuronide (Aglycone Of Hesperidin) | periplasm | - | - | -
Hesperetin 3-O-Glucuronide (Aglycone Of Hesperidin) beta-glucuronidase  extracellular, periplasmatic | H2O + Hesperetin 3-O-Glucuronide (Aglycone Of Hesperidin) → D-glucuronate + Hesperetin | periplasm | - | - | -
Hesperetin 3 7-Diglucuronide beta-glucuronidase  extracellular, periplasmatic | H2O + Hesperetin 3,7-Diglucuronide → D-glucuronate + Hesperetin 7-O-Glucuronide (Aglycone Of Hesperidin) | periplasm | - | - | -
Hesperetin 7-O-Glucuronide (Aglycone Of Hesperidin) beta-glucuronidase  extracellular, periplasmatic | H2O + Hesperetin 7-O-Glucuronide (Aglycone Of Hesperidin) → D-glucuronate + Hesperetin | periplasm | - | - | -
Hesperetin 3-O-Glucuronide 7-Sulfate beta-glucuronidase  extracellular, periplasmatic | H2O + Hesperetin 3-O-Glucuronide 7-Sulfate → D-glucuronate + H+ + Hesperetin 7-O-Sulfate | periplasm | - | - | -
Hesperetin 7-O-Glucuronide 3-Sulfate beta-glucuronidase  extracellular, periplasmatic | H2O + Hesperetin 7-O-Glucuronide 3-Sulfate → D-glucuronate + H+ + Hesperetin 3-O-Sulfate | periplasm | - | - | -
ibuprofen acyl glucuronide beta-glucuronidase  extracellular, periplasmatic | H2O + ibuprofen acyl glucuronide → D-glucuronate + H+ + ibuprofen-S | periplasm | - | - | -
Indomethacin Glucuronide beta-glucuronidase  extracellular, periplasmatic | H2O + Indomethacin Glucuronide → D-glucuronate + H+ + Indomethacin | periplasm | - | - | -
Indanyl Glucuronide M1 beta-glucuronidase  extracellular, periplasmatic | H2O + Indanyl Glucuronide M1 → D-glucuronate + H+ + Indinavir | periplasm | - | - | -
Isosorbide 5-Mononitrate 2-Beta-D-Glucuronide beta-glucuronidase  extracellular, periplasmatic | H2O + Isosorbide 5-Mononitrate 2-Beta-D-Glucuronide → D-glucuronate + Isosorbide 5-Mononitrate | periplasm | - | - | -
Beta-2-1 fructan degradation, extracellular, periplasmatic | 2 H2O + Kestose (2 fru, 1 glc inulin-type fructo-oligosaccharide) → 2 D-Fructose + D-glucose | periplasm | - | - | -
Beta-2-1 fructan degradation, extracellular, periplasmatic | 4 H2O + Kestopentaose (4 fru, 1 glc inulin-type fructo-oligosaccharide) → 4 D-Fructose + D-glucose | periplasm | - | - | -
Beta-2-1 fructan degradation, extracellular, periplasmatic | 3 H2O + Kestotetraose (3 fru, 1 glc inulin-type fructo-oligosaccharide) → 3 D-Fructose + D-glucose | periplasm | - | - | -
Ketoprofen Glucuronide beta-glucuronidase  extracellular, periplasmatic | H2O + Ketoprofen Glucuronide → D-glucuronate + H+ + Ketoprofen (2-(3-Benzoylphenyl)Propionic Acid) | periplasm | - | - | -
Losartan-N1-glucuronide beta-glucuronidase  extracellular, periplasmatic | H2O + Losartan-N1-glucuronide → D-glucuronate + H+ + Losartan | periplasm | - | - | -
Losartan-M4 (glucuronide derivative) beta-glucuronidase  extracellular, periplasmatic | H2O + Losartan-M4 (glucuronide derivative) → D-glucuronate + H+ + Losartan-E3174/ losartan-M6 | periplasm | - | - | -
Losartan-N2-glucuronide / Losartan-M7 beta-glucuronidase  extracellular, periplasmatic | H2O + Losartan-N2-glucuronide / Losartan-M7 → D-glucuronate + H+ + Losartan | periplasm | - | - | -
Midazolam-glucuronide beta-glucuronidase  extracellular, periplasmatic | H2O + Midazolam-Glucuronide → D-glucuronate + Midazolam | periplasm | - | - | -
Midazolam Glucuronide beta-glucuronidase  extracellular, periplasmatic | H2O + Midazolam Glucuronide → D-glucuronate + Midazolam | periplasm | - | - | -
Misonidazole Glucuronide beta-glucuronidase  extracellular, periplasmatic | H2O + Misonidazole Glucuronide → D-glucuronate + Misonidazole | periplasm | - | - | -
Morphine 3-Glucuronide beta-glucuronidase  extracellular, periplasmatic | H2O + Morphine 3-Glucuronide → D-glucuronate + H+ + Morphine | periplasm | - | - | -
Morphine 6-Glucuronide beta-glucuronidase  extracellular, periplasmatic | H2O + Morphine 6-Glucuronide → D-glucuronate + H+ + Morphine | periplasm | - | - | -
Metronidazole Beta-D-Glucuronide beta-glucuronidase  extracellular, periplasmatic | H2O + Metronidazole Beta-D-Glucuronide → D-glucuronate + Metronidazole | periplasm | - | - | -
Nisoldipine (M5) Glucuronide beta-glucuronidase  extracellular, periplasmatic | H2O + Nisoldipine (M5) Glucuronide → D-glucuronate + H+ + Nisoldipine (M5) | periplasm | - | - | -
Norverapamil Glucuronide beta-glucuronidase  extracellular, periplasmatic | H2O + H+ + Norverapamil Glucuronide → D-glucuronate + Norverapamil | periplasm | - | - | -
Nitrazepam Microbiota nitroreduction | 3 H+ + 3 NADPH + Nitrazepam, Benzalin, Neozepam ⇌ 7-Amino Nitrozepam + 2 H2O + 3 NADP+ | cytosol | - | 997891.3.1067.peg or 997891.3.2031.peg | -
N-Hydroxylated Phenacetin Glucuronide beta-glucuronidase  extracellular, periplasmatic | N-Hydroxylated Phenacetin Glucuronide + H2O → N-Hydroxylated Phenacetin + D-glucuronate | periplasm | - | - | -
O-Desmethylepigalantamine Glucuronide beta-glucuronidase  extracellular, periplasmatic | H2O + O-Desmethylepigalantamine Glucuronide → D-glucuronate + O-Desmethylepigalantamine | periplasm | - | - | -
O-Desmethylgalantamine Glucuronide beta-glucuronidase  extracellular, periplasmatic | H2O + O-Desmethylgalantamine Glucuronide → D-glucuronate + O-Desmethylgalantamine | periplasm | - | - | -
Etravarine Monohydroxylated Glucuronide (M7) beta-glucuronidase  extracellular, periplasmatic | H2O + Etravarine Monohydroxylated Glucuronide (M7) → D-glucuronate + H+ + Etravarine Monohydroxylated (M1, M2, M3) | periplasm | - | - | -
Phenobarbital O-Glucuronide beta-glucuronidase  extracellular, periplasmatic | H2O + Phenobarbital O-Glucuronide → D-glucuronate + P-Hydroxyphenobarbital | periplasm | - | - | -
3-(3-hydroxyphenyl)propionate glucuronide beta-glucuronidase  extracellular, periplasmatic | H2O + 3-(3-Hydroxyphenyl)Propionate Glucuronide → D-glucuronate + p-hydroxyphenylpropionic acid | periplasm | - | - | -
Phenacetin Glucuronide beta-glucuronidase  extracellular, periplasmatic | H2O + Phenacetin Glucuronide → N-Hydroxylated Phenacetin + D-glucuronate | periplasm | - | - | -
Probenecid Acyl Beta-D-Glucuronide beta-glucuronidase  extracellular, periplasmatic | H2O + Probenecid Acyl Beta-D-Glucuronide → D-glucuronate + H+ + Probenecid | periplasm | - | - | -
Prontosil Glucuronide beta-glucuronidase  extracellular, periplasmatic | H2O + Prontosil Glucuronide → D-glucuronate + Prontosil | periplasm | - | - | -
Propranolol Glucuronide beta-glucuronidase  extracellular, periplasmatic | H2O + Propranolol Glucuronide → D-glucuronate + Propranolol | periplasm | - | - | -
Paroxetine Mii Glucuronide beta-glucuronidase  extracellular, periplasmatic | H2O + Paroxetine Mii Glucuronide → D-glucuronate + H+ + Paroxetine Mii | periplasm | - | - | -
Paroxetine Mi Glucuronide beta-glucuronidase  extracellular, periplasmatic | H2O + Paroxetine Mi Glucuronide → D-glucuronate + H+ + Paroxetine Mi | periplasm | - | - | -
pitavastatin-glucuronide beta-glucuronidase  extracellular, periplasmatic | 2 H2O + pitavastatin-glucuronide → 2 D-glucuronate + 2 H+ + pitavastatin | periplasm | - | - | -
pravastatin glucuronide beta-glucuronidase  extracellular, periplasmatic | H2O + pravastatin glucuronide → D-glucuronate + pravastatin | periplasm | - | - | -
Pyrimidine-Nucleoside Phosphorylase (Brivudine) | 2 Brivudine + O2 + 2 phosphate → 2 (E)-5-(2-Bromovinyl)Uracil + 2 alpha-D-Ribose 1-phosphate | cytosol | - | 997891.3.2985_17.peg | -
Pyrimidine-Nucleoside Phosphorylase (Sorivudine) | phosphate + Sorivudine → (E)-5-(2-Bromovinyl)Uracil + alpha-D-Ribose 1-phosphate | cytosol | - | 997891.3.2985_17.peg | -
Lactam N-Glucuronide Of R406 beta-glucuronidase  extracellular, periplasmatic | H2O + Lactam N-Glucuronide Of R406 → D-glucuronate + H+ + R406 | periplasm | - | - | -
Glucuronide R529 beta-glucuronidase  extracellular, periplasmatic | H2O + Glucuronide R529 → D-glucuronate + H+ + R529 | periplasm | - | - | -
Regorafenib-glucuronide beta-glucuronidase  extracellular, periplasmatic | H2O + regorafenib-N-ß-glucuronide → D-glucuronate + H+ + Regorafenib | periplasm | - | - | -
Repaglinide Acyl-Beta-D-Glucuronide beta-glucuronidase  extracellular, periplasmatic | H2O + Repaglinide Acyl-Beta-D-Glucuronide → D-glucuronate + H+ + Repaglinide | periplasm | - | - | -
SKF 104557 Carbamyl Glucuronide beta-glucuronidase  extracellular, periplasmatic | H2O + SKF 104557 Carbamyl Glucuronide → CO2 + D-glucuronate + H+ + SKF 104557 (N-Despropyl Ropinirole) | periplasm | - | - | -
SKF 96990 Glucuronide beta-glucuronidase  extracellular, periplasmatic | H2O + SKF 96990 Glucuronide → D-glucuronate + SKF 96990 | periplasm | - | - | -
SKF 89124 Glucuronide beta-glucuronidase  extracellular, periplasmatic | H2O + SKF 89124 Glucuronide → D-glucuronate + Hydroxy Ropinirole | periplasm | - | - | -
rosuvastatin-glucuronide beta-glucuronidase  extracellular, periplasmatic | 2 H2O + rosuvastatin-glucuronide → 2 D-glucuronate + 2 H+ + rosuvastatin | periplasm | - | - | -
R-6-Hydroxywarfarin Glucuronate beta-glucuronidase  extracellular, periplasmatic | R-6-Hydroxywarfarin Glucuronate + H2O → R-6-Hydroxywarfarin + D-glucuronate + 2 H+ | periplasm | - | - | -
R-7-Hydroxy Warfarin Glucuronate beta-glucuronidase  extracellular, periplasmatic | R-7-Hydroxy Warfarin Glucuronate + H2O → R-7-Hydroxywarfarin + D-glucuronate + 2 H+ | periplasm | - | - | -
R-8-Hydroxywarfarin Glucuronate beta-glucuronidase  extracellular, periplasmatic | R-8-Hydroxywarfarin Glucuronate + H2O → R-8-Hydroxywarfarin + D-glucuronate + 2 H+ | periplasm | - | - | -
SCH 488128 beta-glucuronidase  extracellular, periplasmatic | H2O + SCH 488128 → Ezetimibe + D-glucuronate | periplasm | - | - | -
SCH 57871 Glucuronide beta-glucuronidase  extracellular, periplasmatic | H2O + SCH 57871 Glucuronide → D-glucuronate + SCH 57871 | periplasm | - | - | -
Nw 1689 Acyl Glucuronide beta-glucuronidase  extracellular, periplasmatic | H2O + Nw 1689 Acyl Glucuronide → D-glucuronate + H+ + Nw 1689 (N-Dealkylated Safinamide) | periplasm | - | - | -
Sulfathiazole Glucuronide beta-glucuronidase  extracellular, periplasmatic | H2O + Sulfathiazole Glucuronide → D-glucuronate + Sulfathiazole | periplasm | - | - | -
simvastatin-acyl-glucuronide beta-glucuronidase  extracellular, periplasmatic | H2O + simvastatin-acyl-glucuronide → D-glucuronate + H+ + simvastatin dihydroxy acid form | periplasm | - | - | -
2-Sulfamoylacetylphenol Glucuronide beta-glucuronidase  extracellular, periplasmatic | H2O + 2-Sulfamoylacetylphenol Glucuronide → D-glucuronate + H+ + 2-Sulfamoylacetylphenol | periplasm | - | - | -
SN38 glucuronide beta-glucuronidase  extracellular, periplasmatic | H2O + SN38 glucuronide → D-glucuronate + H+ + SN-38 | periplasm | - | - | -
Sulfinpyrazone Glucuronide beta-glucuronidase  extracellular, periplasmatic | H2O + Sulfinpyrazone Glucuronide → D-glucuronate + Sulfinpyrazone | periplasm | - | - | -
Sulfinpyrazone Sulfone Glucuronide beta-glucuronidase  extracellular, periplasmatic | H2O + Sulfinpyrazone Sulfone Glucuronide → D-glucuronate + Sulfinpyrazone Sulfone | periplasm | - | - | -
Sitagliptin M3 (Ether Glucuronide Conjugate Of A Hydroxylated Derivative) beta-glucuronidase  extracellular, periplasmatic | H2O + Sitagliptin M3 (Ether Glucuronide Conjugate Of A Hydroxylated Derivative) → D-glucuronate + Sitagliptin | periplasm | - | - | -
Sitagliptin M4 (N-Carbomyl Glucuronide Conjugate) beta-glucuronidase  extracellular, periplasmatic | H2O + H+ + Sitagliptin M4 (N-Carbomyl Glucuronide Conjugate) → CO2 + D-glucuronate + Sitagliptin | periplasm | - | - | -
S-4-Hydroxywarfarin Glucuronate beta-glucuronidase  extracellular, periplasmatic | S-4-Hydroxywarfarin Glucuronate + H2O → S-4-Hydroxywarfarin + D-glucuronate + 2 H+ | periplasm | - | - | -
S-6-Hydroxywarfarin Glucuronate beta-glucuronidase  extracellular, periplasmatic | S-6-Hydroxywarfarin Glucuronate + H2O → S-6-Hydroxywarfarin + D-glucuronate + 2 H+ | periplasm | - | - | -
N-(2-Methyl-3-Chlorophenyl)-Anthranilic Acid beta-glucuronidase  extracellular, periplasmatic | H2O + N-(2-Methyl-3-Chlorophenyl)-Anthranilic Acid → D-glucuronate + H+ + Tolfenamic Acid | periplasm | - | - | -
Troglitazone Glucuronide beta-glucuronidase  extracellular, periplasmatic | H2O + Troglitazone Glucuronide → D-glucuronate + Troglitazone | periplasm | - | - | -
N-(2-Hydroxymethyl-3-Chlorophenyl)-Anthranilic Acid beta-glucuronidase  extracellular, periplasmatic | H2O + N-(2-Hydroxymethyl-3-Chlorophenyl)-Anthranilic Acid → D-glucuronate + H+ + Tolfenamic Acid 2 | periplasm | - | - | -
N-(2-Hydroxymethyl-3-Chloro-4-Hydroxyphenyl)-Anthranilic Acid beta-glucuronidase  extracellular, periplasmatic | H2O + N-(2-Hydroxymethyl-3-Chloro-4-Hydroxyphenyl)-Anthranilic Acid → D-glucuronate + H+ + Tolfenamic Acid 2A | periplasm | - | - | -
N-(2-Formyl-3-Chlorophenyl) Anthranilic Acid beta-glucuronidase  extracellular, periplasmatic | H2O + N-(2-Formyl-3-Chlorophenyl) Anthranilic Acid → D-glucuronate + H+ + Tolfenamic Acid 3 | periplasm | - | - | -
Tolfenamic Acid M4A beta-glucuronidase  extracellular, periplasmatic | H2O + Tolfenamic Acid M4A → D-glucuronate + H+ + Tolfenamic Acid 1A | periplasm | - | - | -
N-(2-Methyl-3- Chloro-4-Hydroxyphenyl)-Anthranilic Acid beta-glucuronidase  extracellular, periplasmatic | H2O + N-(2-Methyl-3- Chloro-4-Hydroxyphenyl)-Anthranilic Acid → D-glucuronate + H+ + Tolfenamic Acid 1A | periplasm | - | - | -
Tolfenamic Acid M5A beta-glucuronidase  extracellular, periplasmatic | H2O + Tolfenamic Acid M5A → D-glucuronate + Tolfenamic Acid 1B | periplasm | - | - | -
Tolfenamic Acid M5B beta-glucuronidase  extracellular, periplasmatic | H2O + Tolfenamic Acid M5B → D-glucuronate + N-(2-Methyl-3-Chloro-5-Hydroxyphenyl)-Anthranilic Acid | periplasm | - | - | -
N-(2-Methyl-3-Chloro-5-Hydroxyphenyl)-Anthranilic Acid beta-glucuronidase  extracellular, periplasmatic | H2O + N-(2-Methyl-3-Chloro-5-Hydroxyphenyl)-Anthranilic Acid → D-glucuronate + H+ + Tolfenamic Acid 1B | periplasm | - | - | -
N-(2-Carboxy-3-Chlorophenyl)-Anthranilic Acid beta-glucuronidase  extracellular, periplasmatic | H2O + N-(2-Carboxy-3-Chlorophenyl)-Anthranilic Acid → D-glucuronate + H+ + Tolfenamic Acid 4 | periplasm | - | - | -
N-(2-Methyl-3-Chloro-4-Metoxyphenyl)-Anthranilic Acid beta-glucuronidase  extracellular, periplasmatic | H2O + N-(2-Methyl-3-Chloro-4-Metoxyphenyl)-Anthranilic Acid → D-glucuronate + H+ + Tolfenamic Acid 1X | periplasm | - | - | -
Telmisartan Glucuronide beta-glucuronidase  extracellular, periplasmatic | H2O + Telmisartan Glucuronide → D-glucuronate + H+ + Telmisartan | periplasm | - | - | -
Tolcapone N-Acetyl Amino Glucuronide beta-glucuronidase  extracellular, periplasmatic | H2O + Tolcapone N-Acetyl Amino Glucuronide → D-glucuronate + Tolcapone N-Acetyl Amino Metabolite | periplasm | - | - | -
Tolcapone Amine Glucuronide beta-glucuronidase  extracellular, periplasmatic | H2O + Tolcapone Amine Glucuronide → D-glucuronate + Tolcapone Amine Derivative | periplasm | - | - | -
Tolcapone 3-Beta-D-Glucuronide beta-glucuronidase  extracellular, periplasmatic | H2O + Tolcapone 3-Beta-D-Glucuronide → D-glucuronate + Tolcapone | periplasm | - | - | -
Tempol 1-O-Glucuronide And 4-O-Glucoside beta-glucuronidase  extracellular, periplasmatic | H2O + Tempol 1-O-Glucuronide And 4-O-Glucoside → D-glucuronate + H+ + Tempol 4-O-Glucoside | periplasm | - | - | -
Tempol 4-O-Glucuronide beta-glucuronidase  extracellular, periplasmatic | H2O + Tempol 4-O-Glucuronide → D-glucuronate + H+ + Tempol Hydroxylamine | periplasm | - | - | -
thiomethyl-sulphoxide-acetaminophen-glucuronide beta-glucuronidase  extracellular, periplasmatic | H2O + thiomethyl-sulphoxide-acetaminophen-glucuronide → D-glucuronate + thiomethyl-sulphoxide-conjugate-acetaminophen | periplasm | - | - | -
Eltrombopag M3 (Glucuronide Conjugate) beta-glucuronidase  extracellular, periplasmatic | 2 S-Adenosyl-L-homocysteine [cytosol] + Eltrombopag M3 (Glucuronide Conjugate) [periplasm] + 4 H+ [cytosol] + 2 NADH [cytosol] → 2 S-Adenosyl-L-methionine [cytosol] + D-glucuronate [periplasm] + 2 NAD+ [cytosol] + Sb-611855 (Intermediate Of M3) [periplasm] | several | - | - | -
glucuronide-conjugate of 3-methoxy-acetaminophen beta-glucuronidase  extracellular, periplasmatic | S-Adenosyl-L-methionine [cytosol] + glucuronide-conjugate of 3-methoxy-acetaminophen [periplasm] + H2O [periplasm] → 3-methoxy-acetaminophen [periplasm] + S-Adenosyl-L-homocysteine [cytosol] + D-glucuronate [periplasm] + H+ [periplasm] | several | - | - | -

Genes: 997891.3.1067.peg, 997891.3.2031.peg, 997891.3.774.peg, 997891.3.2985_17.peg